One subsystem of 423212.4 (emmamglass/PATHGENN), a genome-scale metabolic model of Legionella pneumophila 2300/99 Alcoy: 21 reactions and 34 genes.
The model file names no subsystems; reactions are grouped by the subsystem or pathway that their identifiers have in BiGG, VMH, KEGG or MetaCyc, so a group may be only a fragment of its pathway.
Gene identifiers with a prefix, such as mhd:Marky_1898, appear to be sequence matches in KEGG and can belong to other species.

1. trans-Cinnamate,NADH:oxygen oxidoreductase (2,3-hydroxylating), EC 1.14.12.19
   (E)-Cinnamate + NADH + O2 + H+ → cis-3-(3-Carboxyethenyl)-3,5-cyclohexadiene-1,2-diol + NAD  (cytosol)
   Genes: mhd:Marky_1898 or sauo:BV401_13670

2. 2,3-Dehydroadipyl-Coa Hydratase, EC 4.2.1.17
   (3S)-3-Hydroxyadipyl-CoA ⇌ 5-Carboxy-2-pentenoyl-CoA + H2O  (cytosol)
   Genes: lpm:LP6_0860 or lpc:LPC_1023 or dex:HWD60_13890

3. 3-oxo-5,6-dehydrosuberyl-CoA thiolase, EC 2.3.1.16
   (5Z)-7-carboxy-3-oxohept-5-enoyl-CoA + CoA ⇌ Acetyl-CoA + 5-Carboxy-2-pentenoyl-CoA  (cytosol)
   Genes: nfa:NFA_41970

4. Succinyl-CoA:acetyl-CoA C-acyltransferase, EC 2.3.1.-, 2.3.1.16, 2.3.1.174
   Acetyl-CoA + Succinyl-CoA ⇌ 3-Oxoadipyl-CoA + CoA  (cytosol)
   Genes: lpn:lpg1353

5. 3-Hydroxyadipyl-Coa Dehydrogenase, EC 1.1.1.157, 1.1.1.35
   NAD + (3S)-3-Hydroxyadipyl-CoA ⇌ NADH + H+ + 3-Oxoadipyl-CoA  (cytosol)
   Genes: lpc:LPC_1023 or lpc:LPC_1415

6. 4-Hydroxy-2-Oxopentanoate Pyruvate-Lyase (Acetaldehyde-Forming), EC 4.1.3.39
   Pyruvate + Acetaldehyde ⇌ 4-Hydroxy-2-oxovalerate  (cytosol)
   Genes: lpp:lpp2735

7. 2-(1,2-Epoxy-1,2-Dihydrophenyl)Acetyl-Coa Isomerase, EC 5.3.3.18
   2-Oxepin-2(3H)-ylideneacetyl-CoA → 2-(1,2-Epoxy-1,2-dihydrophenyl)acetyl-CoA  (cytosol)
   Genes: nfa:NFA_41970

8. 3-(3-Hydroxyphenyl)Propanoate,Nadh:Oxygen Oxidoreductase (2-Hydroxylating), EC 1.14.13.127
   Dihydro-3-coumaric acid + NADH + O2 + H+ → 2,3-Dihydroxyphenylpropanoate + H2O + NAD  (cytosol)
   Genes: bba:Bd1456

9. (2E)-3-(3-Hydroxyphenyl)Prop-2-Enoate,Nadh:Oxygen Oxidoreductase (2-Hydroxylating), EC 1.14.13.127
   3-Coumaric acid + NADH + O2 + H+ → 2,3-dihydroxicinnamic acid + H2O + NAD  (cytosol)
   Genes: bba:Bd1456

10. Caffeoyl-CoA O-methyltransferase, EC 2.1.1.104
   Caffeoyl-CoA + S-Adenosyl-L-methionine ⇌ Feruloyl-CoA + S-Adenosyl-homocysteine + H+  (cytosol)
   Genes: npu:Npun_R3683

11. Phenylpropanoate:NAD+ delta2-oxidoreductase, EC 1.3.1.31
   NADH + H+ + (E)-Cinnamate ⇌ Phenylpropanoate + NAD  (cytosol)
   Genes: cck:Ccar_03860

12. 3-phenylpropanoate,NADH:oxygen oxidoreductase (2,3-hydroxylating), EC 1.14.12.19
   Phenylpropanoate + NADH + O2 + H+ → cis-3-(3-carboxyethyl)-3,5-cyclohexadiene-1,2-diol + NAD  (cytosol)
   Genes: mhd:Marky_1898 or sauo:BV401_13670

13. Aminephen-Rxn.P, EC 1.4.3.21, 1.4.3.4, 1.4.3.6
   Phenethylamine + H2O + O2 → alpha-Tolualdehyde + NH3 + H2O2  (cytosol)
   Genes: lpc:LPC_3213

14. 2-phenylacetamide amidohydrolase, EC 3.5.1.4
   2-Phenylacetamide + H2O + H+ ⇌ PACT + NH3  (cytosol)
   Genes: vei:Veis_0353 or lpc:LPC_3137 or lagg:B0E33_10030 or lpc:LPC_1824

15. Phenylacetate-Coa Ligase, EC 6.2.1.30
   ATP + CoA + PACT → Phenylacetyl-CoA + PPi + AMP + 2 H+  (cytosol)
   Genes: dalk:DSCA_28400 or dov:DSCO28_35770 or lpa:lpa_02877 or hau:Haur_0374 or dba:Dbac_1405 or eah:FA04_09495

16. Phenylacetyl-Coa:Oxygen Oxidoreductase (1,2-Epoxidizing), EC 1.14.13.149
   NADPH + O2 + H+ + Phenylacetyl-CoA → H2O + NADP + 2-(1,2-Epoxy-1,2-dihydrophenyl)acetyl-CoA  (cytosol)
   Genes: pof:GS400_12190

17. L-Phenylalanine,Tetrahydrobiopterin:Oxygen Oxidoreductase (4-Hydroxylating), EC 1.14.16.1
   L-Phenylalanine + Tetrahydrobiopterin + O2 → L-Tyrosine + Dihydrobiopterin + H2O  (cytosol)
   Genes: lpa:lpa_03875

18. Phenylpyruvate Dioxygenase, EC 1.13.11.27
   O2 + Phenylpyruvate → 2-Hydroxyphenylacetate + CO2  (cytosol)
   Genes: lpc:LPC_1747

19. L-Phenylalanine:Oxygen Oxidoreductase (Decarboxylating), EC 1.11.1.21, 1.11.1.7, 1.13.12.9
   O2 + L-Phenylalanine → H2O + CO2 + 2-Phenylacetamide  (cytosol)
   Genes: lpc:LPC_0271 or lpc:LPC_2090

20. Phenylalanine Transaminase, EC 2.6.1.1, 2.6.1.5, 2.6.1.57
   L-Glutamate + Phenylpyruvate ⇌ 2-Oxoglutarate + L-Phenylalanine  (cytosol)
   Genes: lpc:LPC_1936 or lpc:LPC_0665 or lpn:lpg0070 or mdv:C5Q96_00430 or lpc:LPC_1481

21. D-Phenylalanine:2-oxoglutarate aminotransferase, EC 2.6.1.21
   D-Phenylalanine + 2-Oxoglutarate ⇌ Phenylpyruvate + D-Glutamate  (cytosol)
   Genes: lpc:LPC_0929

Subsystem: Phenylalanine metabolism